One subsystem of No description (dengxiao01/model_contorl), a genome-scale metabolic model of Streptococcus pneumoniae R6: 6 reactions and 6 genes.
The model file names no subsystems; reactions are grouped by the subsystem or pathway that their identifiers have in BiGG, VMH, KEGG or MetaCyc, so a group may be only a fragment of its pathway.

1. mnxr104378, EC 1.1.1.25, 1.1.1.282
   H(+) + 3-dehydroshikimate + NADPH <-> NADP(+) + shikimate  (generic compartment 1)
   Genes: aroE;spr1234

2. mnxr145290, EC 4.1.1.48
   CO2 + (1S,2R)-1-C-(indol-3-yl)glycerol 3-phosphate + H2O <-> 1-(2-carboxyphenylamino)-1-deoxy-D-ribulose 5-phosphate + H(+)  (generic compartment 1)
   Genes: trpC;spr1634

3. mnxr153354, EC 4.2.3.4
   7-phospho-2-dehydro-3-deoxy-D-arabino-heptonate <-> 3-dehydroquinate + phosphate  (generic compartment 1)
   Genes: aroB;spr1233

4. mnxr153359, EC 4.2.1.10
   3-dehydroshikimate + H2O <-> 3-dehydroquinate  (generic compartment 1)
   Genes: aroD;spr1235

5. mnxr190678, EC 2.4.2.18
   5-phospho-alpha-D-ribose 1-diphosphate + anthranilate <-> diphosphate + N-(5-phospho-beta-D-ribosyl)anthranilate  (generic compartment 1)
   Genes: trpD;spr1635

6. mnxr96709, EC 4.2.3.5
   5-O-(1-carboxyvinyl)-3-phosphoshikimate <-> chorismate + phosphate  (generic compartment 1)
   Genes: aroC;spr1232

Subsystem: Tyrosine, Tryptophan, and Phenylalanine Metabolism